# Metabolic pathways - Prochlorococcus marinus subsp. pastoris CCMP1986 (part 2 of 5)
KEGG pathway pmm01100
Organism: Prochlorococcus marinus subsp. pastoris CCMP1986 (Prokaryotes > Bacteria > Cyanobacteriota > Prochlorococcus)
Genes are placed on KEGG's reference pathway by orthology. The organism may not use every step.

## Glycolysis, core module involving three-carbon compounds (module M00002, complete in this genome)
Step 4: 3-Phospho-D-glycerate <=> 2-Phospho-D-glycerate. 2-Phospho-D-glycerate <=> 3-Phospho-D-glycerate (R01518, EC 5.4.2.12). Catalysed by 2,3-bisphosphoglycerate-independent phosphoglycerate mutase: pgmI (PMM1434).
Step 5: 2-Phospho-D-glycerate <=> Phosphoenolpyruvate. 2-Phospho-D-glycerate <=> Phosphoenolpyruvate + H2O (R00658, EC 4.2.1.11). Catalysed by enolase 1/2/3: eno (PMM0208).
Step 6: Phosphoenolpyruvate <=> Pyruvate. ATP + Pyruvate <=> ADP + Phosphoenolpyruvate (R00200, EC 2.7.1.40). Catalysed by pyruvate kinase: pykF (PMM0912).

## UDP-MurNAc biosynthesis, Fru-6P => UDP-MurNAc (module M00995, complete in this genome)
Step 1: D-Fructose 6-phosphate <=> D-Glucosamine 6-phosphate. L-Glutamine + D-Fructose 6-phosphate <=> L-Glutamate + D-Glucosamine 6-phosphate (R00768, EC 2.6.1.16). Catalysed by glutamine---fructose-6-phosphate transaminase (isomerizing): glmS (PMM1606).
Step 2: D-Glucosamine 6-phosphate <=> alpha-D-Glucosamine 1-phosphate. alpha-D-Glucosamine 1-phosphate <=> D-Glucosamine 6-phosphate (R02060, EC 5.4.2.10). Catalysed by phosphoglucosamine mutase: PMM0241.
Step 3: alpha-D-Glucosamine 1-phosphate <=> N-Acetyl-alpha-D-glucosamine 1-phosphate. Acetyl-CoA + alpha-D-Glucosamine 1-phosphate <=> CoA + N-Acetyl-alpha-D-glucosamine 1-phosphate (R05332, EC 2.3.1.157). Catalysed by bifunctional UDP-N-acetylglucosamine pyrophosphorylase / glucosamine-1-phosphate N-acetyltransferase: glmU (PMM0611).
Step 4: N-Acetyl-alpha-D-glucosamine 1-phosphate <=> UDP-N-acetyl-alpha-D-glucosamine. UTP + N-Acetyl-alpha-D-glucosamine 1-phosphate <=> Diphosphate + UDP-N-acetyl-alpha-D-glucosamine (R00416, EC 2.7.7.23). Catalysed by bifunctional UDP-N-acetylglucosamine pyrophosphorylase / glucosamine-1-phosphate N-acetyltransferase: glmU.
Step 5: UDP-N-acetyl-alpha-D-glucosamine <=> UDP-N-acetyl-3-(1-carboxyvinyl)-D-glucosamine. Phosphoenolpyruvate + UDP-N-acetyl-alpha-D-glucosamine <=> UDP-N-acetyl-3-(1-carboxyvinyl)-D-glucosamine + Orthophosphate (R00660, EC 2.5.1.7). Catalysed by UDP-N-acetylglucosamine 1-carboxyvinyltransferase: putative_murA (PMM1300).
Step 6: UDP-N-acetyl-3-(1-carboxyvinyl)-D-glucosamine <=> UDP-N-acetylmuramate. UDP-N-acetylmuramate + NAD+ <=> UDP-N-acetyl-3-(1-carboxyvinyl)-D-glucosamine + NADH + H+ (R03191, EC 1.3.1.98). Catalysed by UDP-N-acetylmuramate dehydrogenase: murB (PMM0021). Alternatively: UDP-N-acetylmuramate + NADP+ <=> UDP-N-acetyl-3-(1-carboxyvinyl)-D-glucosamine + NADPH + H+ (R03192, EC 1.3.1.98). Catalysed by UDP-N-acetylmuramate dehydrogenase: murB.

## Threonine biosynthesis, aspartate => homoserine => threonine (module M00018, complete in this genome)
Step 1: L-Aspartate <=> 4-Phospho-L-aspartate. Reaction R00480 (lysC), as in step 1 of module M00527.
Step 2: 4-Phospho-L-aspartate <=> L-Aspartate 4-semialdehyde. Reaction R02291 (asd), as in step 2 of module M00527.
Step 3: L-Aspartate 4-semialdehyde <=> L-Homoserine. L-Homoserine + NAD+ <=> L-Aspartate 4-semialdehyde + NADH + H+ (R01773, EC 1.1.1.3). Catalysed by homoserine dehydrogenase: thrA (PMM1051). Alternatively: L-Homoserine + NADP+ <=> L-Aspartate 4-semialdehyde + NADPH + H+ (R01775, EC 1.1.1.3). Catalysed by homoserine dehydrogenase: thrA.
Step 4: L-Homoserine <=> O-Phospho-L-homoserine. ATP + L-Homoserine <=> ADP + O-Phospho-L-homoserine (R01771, EC 2.7.1.39). Catalysed by homoserine kinase: thrB (PMM0595).
Step 5: O-Phospho-L-homoserine <=> L-Threonine. O-Phospho-L-homoserine + H2O <=> L-Threonine + Orthophosphate (R01466, EC 4.2.3.1). Catalysed by threonine synthase: thrC (PMM1716).

## Ornithine biosynthesis, glutamate => ornithine (module M00028, complete in this genome)
Step 1: L-Glutamate <=> N-Acetyl-L-glutamate. Acetyl-CoA + L-Glutamate <=> CoA + N-Acetyl-L-glutamate (R00259, EC 2.3.1.1). Catalysed by glutamate N-acetyltransferase / amino-acid N-acetyltransferase: argJ (PMM0050).
Step 2: N-Acetyl-L-glutamate <=> N-Acetyl-L-glutamate 5-phosphate. ATP + N-Acetyl-L-glutamate <=> ADP + N-Acetyl-L-glutamate 5-phosphate (R02649, EC 2.7.2.8). Catalysed by acetylglutamate kinase: argB (PMM0499).
Step 3: N-Acetyl-L-glutamate 5-phosphate <=> N-Acetyl-L-glutamate 5-semialdehyde. N-Acetyl-L-glutamate 5-semialdehyde + Orthophosphate + NADP+ <=> N-Acetyl-L-glutamate 5-phosphate + NADPH + H+ (R03443, EC 1.2.1.38). Catalysed by N-acetyl-gamma-glutamyl-phosphate reductase: argC (PMM0892).
Step 4: N-Acetyl-L-glutamate 5-semialdehyde <=> N-Acetylornithine. N-Acetylornithine + 2-Oxoglutarate <=> N-Acetyl-L-glutamate 5-semialdehyde + L-Glutamate (R02283, EC 2.6.1.11). Catalysed by acetylornithine/N-succinyldiaminopimelate aminotransferase: argD (PMM1301).
Step 5: N-Acetylornithine <=> L-Ornithine. N-Acetylornithine + L-Glutamate <=> L-Ornithine + N-Acetyl-L-glutamate (R02282, EC 2.3.1.35). Catalysed by glutamate N-acetyltransferase / amino-acid N-acetyltransferase: argJ.

## Guanine ribonucleotide biosynthesis, IMP => GDP,GTP (module M00050, complete in this genome)
Step 1: IMP <=> Xanthosine 5'-phosphate. IMP + NAD+ + H2O <=> Xanthosine 5'-phosphate + NADH + H+ (R01130, EC 1.1.1.205). Catalysed by IMP dehydrogenase: guaB (PMM1062).
Step 2: Xanthosine 5'-phosphate <=> GMP. ATP + Xanthosine 5'-phosphate + Ammonia <=> AMP + Diphosphate + GMP (R01230, EC 6.3.5.2). Catalysed by GMP synthase (glutamine-hydrolysing): guaA (PMM0037). Alternatively: ATP + Xanthosine 5'-phosphate + L-Glutamine + H2O <=> AMP + Diphosphate + GMP + L-Glutamate (R01231, EC 6.3.5.2). Catalysed by GMP synthase (glutamine-hydrolysing): guaA.
Step 3: GMP <=> GDP. ATP + GMP <=> ADP + GDP (R00332, EC 2.7.4.8). Catalysed by guanylate kinase: gmk (PMM0467).
Step 4: GDP <=> GTP. ATP + GDP <=> ADP + GTP (R00330, EC 2.7.4.6). Catalysed by nucleoside-diphosphate kinase: PMM0046.

## Pyrimidine ribonucleotide biosynthesis, UMP => UDP/UTP,CDP/CTP (module M00052, complete in this genome)
Step 1: UMP <=> UDP. ATP + UMP <=> ADP + UDP (R00158, EC 2.7.4.22). Catalysed by uridylate kinase: pyrH (PMM0522).
Step 2: UDP <=> UTP. ATP + UDP <=> ADP + UTP (R00156, EC 2.7.4.6). Catalysed by nucleoside-diphosphate kinase: PMM0046.
Step 3: UTP <=> CTP. ATP + UTP + Ammonia <=> ADP + Orthophosphate + CTP (R00571, EC 6.3.4.2). Catalysed by CTP synthase: pyrG (PMM1689). Alternatively: ATP + UTP + L-Glutamine + H2O <=> ADP + Orthophosphate + CTP + L-Glutamate (R00573, EC 6.3.4.2). Catalysed by CTP synthase: pyrG.
Step 4: CTP <=> CDP. ATP + CDP <=> ADP + CTP (R00570, EC 2.7.4.6). Catalysed by nucleoside-diphosphate kinase: PMM0046.

## NAD biosynthesis, aspartate => quinolinate => NAD (module M00115, complete in this genome)
Step 1: L-Aspartate <=> Iminoaspartate. L-Aspartate + Oxygen <=> Iminoaspartate + Hydrogen peroxide (R00481, EC 1.4.3.16). Catalysed by L-aspartate oxidase: nadB (PMM0100).
Step 2: Iminoaspartate <=> Quinolinate. Quinolinate + 2 H2O + Orthophosphate <=> Iminoaspartate + Glycerone phosphate (R04292, EC 2.5.1.72). Catalysed by quinolinate synthase: PMM0678.
Step 3: Quinolinate <=> Nicotinate D-ribonucleotide. Nicotinate D-ribonucleotide + Diphosphate + CO2 <=> Quinolinate + 5-Phospho-alpha-D-ribose 1-diphosphate (R03348, EC 2.4.2.19). Catalysed by nicotinate-nucleotide pyrophosphorylase (carboxylating): nadC (PMM0188).
Step 4: Nicotinate D-ribonucleotide <=> Deamino-NAD+. ATP + Nicotinate D-ribonucleotide <=> Diphosphate + Deamino-NAD+ (R03005, EC 2.7.7.18). Catalysed by nicotinate-nucleotide adenylyltransferase: PMM1445.
Step 5: Deamino-NAD+ <=> NAD+. ATP + Deamino-NAD+ + L-Glutamine + H2O <=> AMP + Diphosphate + NAD+ + L-Glutamate (R00257, EC 6.3.5.1). Catalysed by NAD+ synthase (glutamine-hydrolysing): PMM1446.

## Coenzyme A biosynthesis, pantothenate => CoA (module M00120, complete in this genome)
Step 1: Pantothenate <=> D-4'-Phosphopantothenate. ATP + Pantothenate <=> ADP + D-4'-Phosphopantothenate (R03018, EC 2.7.1.33). Catalysed by type III pantothenate kinase: PMM0080.
Step 2: D-4'-Phosphopantothenate <=> (R)-4'-Phosphopantothenoyl-L-cysteine. CTP + D-4'-Phosphopantothenate + L-Cysteine <=> CMP + Diphosphate + (R)-4'-Phosphopantothenoyl-L-cysteine (R04231, EC 6.3.2.5). Catalysed by phosphopantothenoylcysteine decarboxylase / phosphopantothenate---cysteine ligase: dfp_(coaBC) (PMM0229).
Step 3: (R)-4'-Phosphopantothenoyl-L-cysteine <=> Pantetheine 4'-phosphate. (R)-4'-Phosphopantothenoyl-L-cysteine <=> Pantetheine 4'-phosphate + CO2 (R03269, EC 4.1.1.36). Catalysed by phosphopantothenoylcysteine decarboxylase / phosphopantothenate---cysteine ligase: dfp_(coaBC).
Step 4: Pantetheine 4'-phosphate <=> Dephospho-CoA. ATP + Pantetheine 4'-phosphate <=> Diphosphate + Dephospho-CoA (R03035, EC 2.7.7.3). Catalysed by pantetheine-phosphate adenylyltransferase: coaD (PMM0884).
Step 5: Dephospho-CoA <=> CoA. ATP + Dephospho-CoA <=> ADP + CoA (R00130, EC 2.7.1.24). Catalysed by dephospho-CoA kinase: coaE (PMM0049).

## Biotin biosynthesis, pimeloyl-ACP/CoA => biotin (module M00123, complete in this genome)
Step 1: Pimeloyl-[acyl-carrier protein] <=> 8-Amino-7-oxononanoate. Pimeloyl-[acyl-carrier protein] + L-Alanine <=> 8-Amino-7-oxononanoate + Acyl-carrier protein + CO2 (R10124, EC 2.3.1.47). Catalysed by 8-amino-7-oxononanoate synthase: bioF (PMM1468).
Step 2: New starting compound: Pimeloyl-CoA <=> 8-Amino-7-oxononanoate. Pimeloyl-CoA + L-Alanine <=> 8-Amino-7-oxononanoate + CoA + CO2 (R03210, EC 2.3.1.47). Catalysed by 8-amino-7-oxononanoate synthase: bioF.
Step 3: 8-Amino-7-oxononanoate <=> 7,8-Diaminononanoate. S-Adenosyl-L-methionine + 8-Amino-7-oxononanoate <=> S-Adenosyl-4-methylthio-2-oxobutanoate + 7,8-Diaminononanoate (R03231, EC 2.6.1.62). Catalysed by adenosylmethionine---8-amino-7-oxononanoate aminotransferase: BioA (PMM1472).
Step 4: 7,8-Diaminononanoate <=> Dethiobiotin. ATP + 7,8-Diaminononanoate + CO2 <=> ADP + Orthophosphate + Dethiobiotin (R03182, EC 6.3.3.3). Catalysed by dethiobiotin synthetase: BioD (PMM1471).
Step 5: Dethiobiotin <=> Biotin. Dethiobiotin + Sulfur donor + 2 S-Adenosyl-L-methionine + 2 e- + 2 H+ <=> Biotin + 2 L-Methionine + 2 5'-Deoxyadenosine (R01078, EC 2.8.1.6). Catalysed by biotin synthase: BioB (PMM1093).

## Adenine ribonucleotide biosynthesis, IMP => ADP,ATP (module M00049, complete in this genome)
Step 1: IMP <=> N6-(1,2-Dicarboxyethyl)-AMP. GTP + IMP + L-Aspartate <=> GDP + Orthophosphate + N6-(1,2-Dicarboxyethyl)-AMP (R01135, EC 6.3.4.4). Catalysed by adenylosuccinate synthase: purA (PMM0506).
Step 2: N6-(1,2-Dicarboxyethyl)-AMP <=> AMP. N6-(1,2-Dicarboxyethyl)-AMP <=> Fumarate + AMP (R01083, EC 4.3.2.2). Catalysed by adenylosuccinate lyase: purB.
Step 3: AMP <=> ADP. ATP + AMP <=> 2 ADP (R00127, EC 2.7.4.3). Catalysed by adenylate kinase: adk (PMM1539).
Step 4: ADP <=> ATP. ATP + NDP <=> ADP + Nucleoside triphosphate (R00331, EC 2.7.4.6). Catalysed by nucleoside-diphosphate kinase: PMM0046.

## Polyamine biosynthesis, arginine => agmatine => putrescine => spermidine (module M00133, complete in this genome)
Step 1: L-Arginine <=> Agmatine. L-Arginine <=> Agmatine + CO2 (R00566, EC 4.1.1.19). Catalysed by arginine decarboxylase: PMM0045.
Step 2: Agmatine <=> Putrescine. Agmatine + H2O <=> Putrescine + Urea (R01157, EC 3.5.3.11). Catalysed by agmatinase: PMM1686.
Step 3: New starting compound: S-Adenosyl-L-methionine <=> S-Adenosylmethioninamine. S-Adenosyl-L-methionine + H+ <=> S-Adenosylmethioninamine + CO2 (R00178, EC 4.1.1.50). Catalysed by S-adenosylmethionine decarboxylase: PMM1572.
Step 4: S-Adenosylmethioninamine + Putrescine <=> Spermidine. S-Adenosylmethioninamine + Putrescine <=> 5'-Methylthioadenosine + Spermidine (R01920, EC 2.5.1.16). Catalysed by spermidine synthase: speE (PMM1685).

## Assimilatory sulfate reduction, sulfate => H2S (module M00176, complete in this genome)
Step 1: Sulfate <=> Adenylyl sulfate. ATP + Sulfate <=> Diphosphate + Adenylyl sulfate (R00529, EC 2.7.7.4). Catalysed by sulfate adenylyltransferase: cysD (PMM0227).
Step 2: Adenylyl sulfate <=> 3'-Phosphoadenylyl sulfate. ATP + Adenylyl sulfate <=> ADP + 3'-Phosphoadenylyl sulfate (R00509, EC 2.7.1.25). Catalysed by adenylylsulfate kinase: cysC (PMM0166).
Step 3: 3'-Phosphoadenylyl sulfate <=> Sulfite. Thioredoxin + 3'-Phosphoadenylyl sulfate <=> Thioredoxin disulfide + Sulfite + Adenosine 3',5'-bisphosphate (R02021, EC 1.8.4.8). Catalysed by phosphoadenosine phosphosulfate reductase: cysH (PMM0081).
Step 4: Sulfite <=> Hydrogen sulfide. Hydrogen sulfide + 6 Oxidized ferredoxin + 3 H2O <=> Sulfite + 6 Reduced ferredoxin + 6 H+ (R00859, EC 1.8.7.1). Catalysed by sulfite reductase (ferredoxin): sir (PMM0758).

## Glycine cleavage system (module M00621, complete in this genome)
Step 1: Glycine + Lipoylprotein <=> [Protein]-S8-aminomethyldihydrolipoyllysine + CO2 (R03425, EC 1.4.4.2). Catalysed by glycine cleavage system P protein (glycine dehydrogenase): gcvP (PMM1668).
Step 2: [Protein]-S8-aminomethyldihydrolipoyllysine + Tetrahydrofolate <=> Dihydrolipoylprotein + 5,10-Methylenetetrahydrofolate + Ammonia (R04125, EC 2.1.2.10). Catalysed by glycine cleavage system T protein (aminomethyltransferase): gcvT (PMM1687).
Step 3: Dihydrolipoylprotein <=> Lipoylprotein. Dihydrolipoylprotein + NAD+ <=> Lipoylprotein + NADH + H+ (R03815, EC 1.8.1.4). Catalysed by dihydrolipoyl dehydrogenase: lpdA (PMM1298).
Step 4: From the substrate of step 2: Glycine + Tetrahydrofolate <=> Ammonia + 5,10-Methylenetetrahydrofolate. Glycine + Tetrahydrofolate + NAD+ <=> 5,10-Methylenetetrahydrofolate + Ammonia + CO2 + NADH + H+ (R01221, EC 1.4.1.27). Catalysed by glycine cleavage system P protein (glycine dehydrogenase): gcvP; dihydrolipoyl dehydrogenase: lpdA; glycine cleavage system T protein (aminomethyltransferase): gcvT; glycine cleavage system H protein: gcsH (PMM1669).

## Leucine biosynthesis, 2-oxoisovalerate => 2-oxoisocaproate (module M00432, complete in this genome)
Step 1: 3-Methyl-2-oxobutanoic acid + Acetyl-CoA <=> alpha-Isopropylmalate. alpha-Isopropylmalate + CoA <=> Acetyl-CoA + 3-Methyl-2-oxobutanoic acid + H2O (R01213, EC 2.3.3.13). Catalysed by 2-isopropylmalate synthase: leuA (PMM1066).
Step 2: alpha-Isopropylmalate => (2R,3S)-3-Isopropylmalate. alpha-Isopropylmalate <=> 2-Isopropylmaleate + H2O (R03968, EC 4.2.1.33). Catalysed by 3-isopropylmalate/(R)-2-methylmalate dehydratase large subunit: leuC (PMM0256); 3-isopropylmalate/(R)-2-methylmalate dehydratase small subunit: leuD (PMM0255). Then: (2R,3S)-3-Isopropylmalate <=> 2-Isopropylmaleate + H2O (R04001, EC 4.2.1.33). Catalysed by 3-isopropylmalate/(R)-2-methylmalate dehydratase large subunit: leuC; 3-isopropylmalate/(R)-2-methylmalate dehydratase small subunit: leuD.
Step 3: (2R,3S)-3-Isopropylmalate <=> 4-Methyl-2-oxopentanoate. (2R,3S)-3-Isopropylmalate + NAD+ <=> (2S)-2-Isopropyl-3-oxosuccinate + NADH + H+ (R04426, EC 1.1.1.85). Catalysed by 3-isopropylmalate dehydrogenase: leuB (PMM0786). Then: 4-Methyl-2-oxopentanoate + CO2 <=> (2S)-2-Isopropyl-3-oxosuccinate (R01652). Non-enzymatic.

## Fatty acid biosynthesis, initiation (module M00082, complete in this genome)
Step 1: Acetyl-CoA <=> Malonyl-CoA. ATP + Acetyl-CoA + HCO3- <=> ADP + Orthophosphate + Malonyl-CoA (R00742, EC 6.4.1.2). Catalysed by acetyl-CoA carboxylase, biotin carboxylase subunit: accC (PMM0060); acetyl-CoA carboxylase carboxyl transferase subunit alpha: accA (PMM0534); acetyl-CoA carboxylase carboxyl transferase subunit beta: accD (PMM0784); acetyl-CoA carboxylase biotin carboxyl carrier protein: accB (PMM0027).
Step 2: Malonyl-CoA <=> Malonyl-[acyl-carrier protein]. Malonyl-CoA + Acyl-carrier protein <=> CoA + Malonyl-[acyl-carrier protein] (R01626, EC 2.3.1.39). Catalysed by [acyl-carrier-protein] S-malonyltransferase: fabD (PMM0137).
Step 3: From the substrate of step 1: Acetyl-CoA <=> Acetyl-[acyl-carrier protein]. Reaction R01624. No gene is listed for this step.
Step 4: Acetyl-[acyl-carrier protein] + Malonyl-[acyl-carrier protein] <=> Acetoacetyl-[acp]. Reaction R04355 (fabF), as in step 1 of module M00083.
Alternative to steps 3-4: Acetyl-CoA + Malonyl-[acyl-carrier protein] <=> Acetoacetyl-[acp]. Acetyl-CoA + Malonyl-[acyl-carrier protein] <=> Acetoacetyl-[acp] + CoA + CO2 (R10707, EC 2.3.1.180). Catalysed by 3-oxoacyl-[acyl-carrier-protein] synthase III: fabH (PMM0136).

## Glycogen biosynthesis, glucose-1P => glycogen/starch (module M00854, complete in this genome)
Step 1: D-Glucose 1-phosphate <=> UDP-glucose. UTP + D-Glucose 1-phosphate <=> Diphosphate + UDP-glucose (R00289, EC 2.7.7.9). Catalysed by UTP---glucose-1-phosphate uridylyltransferase: PMM0152.
Step 2: UDP-glucose <=> Amylose. Reaction R00292. No gene is listed for this step.
Step 3: From the substrate of step 1: D-Glucose 1-phosphate <=> ADP-glucose. ATP + D-Glucose 1-phosphate <=> Diphosphate + ADP-glucose (R00948, EC 2.7.7.27). Catalysed by glucose-1-phosphate adenylyltransferase: glgC (PMM0769).
Step 4: ADP-glucose <=> Amylose. ADP-glucose + Amylose <=> ADP + Amylose (R02421, EC 2.4.1.21). Catalysed by starch synthase: PMM0609.
Step 5: Amylose <=> Starch (R02110, EC 2.4.1.18). Catalysed by 1,4-alpha-glucan branching enzyme: glgB (PMM0584); 1,4-alpha-glucan branching enzyme: PMM1065.

## Lipoic acid biosynthesis, plants and bacteria, octanoyl-ACP => dihydrolipoyl-E2/H (module M00881, complete in this genome)
Step 1: Octanoyl-[acp] <=> [Lipoyl-carrier protein E2]-N6-octanoyl-L-lysine. Octanoyl-[acp] + Lipoyl-carrier protein E2 <=> [Lipoyl-carrier protein E2]-N6-octanoyl-L-lysine + Acyl-carrier protein (R12427, EC 2.3.1.181). Catalysed by lipoyl(octanoyl) transferase: lipB (PMM0401).
Step 2: [Lipoyl-carrier protein E2]-N6-octanoyl-L-lysine <=> Enzyme N6-(dihydrolipoyl)lysine. [Lipoyl-carrier protein E2]-N6-octanoyl-L-lysine + [Fe-S] cluster scaffold protein carrying a [4Fe-4S]2+ cluster + 2 S-Adenosyl-L-methionine + 2 Reduced [2Fe-2S] ferredoxin + 8 H+ <=> Enzyme N6-(dihydrolipoyl)lysine + [Fe-S] cluster scaffold protein + 2 Hydrogen sulfide + 4 Fe2+ + 2 L-Methionine + 2 5'-Deoxyadenosine + 2 Oxidized [2Fe-2S] ferredoxin (R12423, EC 2.8.1.8). Catalysed by lipoyl synthase: lipA (PMM1096), lipA (PMM1514).
Step 3: From the substrate of step 1: Octanoyl-[acp] <=> [Glycine cleavage system H]-N6-octanoyl-L-lysine. Octanoyl-[acp] + Glycine cleavage system H <=> [Glycine cleavage system H]-N6-octanoyl-L-lysine + Acyl-carrier protein (R12428, EC 2.3.1.181). Catalysed by lipoyl(octanoyl) transferase: lipB.
Step 4: [Glycine cleavage system H]-N6-octanoyl-L-lysine <=> Dihydrolipoylprotein. [Glycine cleavage system H]-N6-octanoyl-L-lysine + [Fe-S] cluster scaffold protein carrying a [4Fe-4S]2+ cluster + 2 S-Adenosyl-L-methionine + 2 Reduced [2Fe-2S] ferredoxin + 8 H+ <=> Dihydrolipoylprotein + [Fe-S] cluster scaffold protein + 2 Hydrogen sulfide + 4 Fe2+ + 2 L-Methionine + 2 5'-Deoxyadenosine + 2 Oxidized [2Fe-2S] ferredoxin (R12424, EC 2.8.1.8). Catalysed by lipoyl synthase: lipA.

## Zeaxanthin biosynthesis, lycopene => beta-carotene => zeaxanthin (module M01045, complete in this genome)
Step 1: Lycopene <=> gamma-Carotene (R05341, EC 5.5.1.19). Catalysed by lycopene beta-cyclase: crtL2 (PMM0633), crtL1 (PMM1064).
Step 2: gamma-Carotene <=> beta-Carotene (R03824, EC 5.5.1.19). Catalysed by lycopene beta-cyclase: crtL2, crtL1.
Step 3: beta-Carotene => beta-Cryptoxanthin. beta-Carotene + 2 Reduced ferredoxin + H+ + Oxygen <=> beta-Cryptoxanthin + 2 Oxidized ferredoxin + H2O (R07558, EC 1.14.13.-). Catalysed by beta-carotene hydroxylase: PMM1806.
Step 4: beta-Cryptoxanthin => Zeaxanthin. beta-Cryptoxanthin + 2 Reduced ferredoxin + H+ + Oxygen <=> Zeaxanthin + 2 Oxidized ferredoxin + H2O (R07559, EC 1.14.13.-). Catalysed by beta-carotene hydroxylase: PMM1806.

## Proline biosynthesis, glutamate => proline (module M00015, complete in this genome)
Step 1: L-Glutamate <=> L-Glutamyl 5-phosphate. ATP + L-Glutamate <=> ADP + L-Glutamyl 5-phosphate (R00239, EC 2.7.2.11). Catalysed by glutamate 5-kinase: proB (PMM0788).
Step 2: L-Glutamyl 5-phosphate <=> L-Glutamate 5-semialdehyde. L-Glutamate 5-semialdehyde + Orthophosphate + NADP+ <=> L-Glutamyl 5-phosphate + NADPH + H+ (R03313, EC 1.2.1.41). Catalysed by glutamate-5-semialdehyde dehydrogenase: proA (PMM0590).
Step 3: L-Glutamate 5-semialdehyde <=> (S)-1-Pyrroline-5-carboxylate. L-Glutamate 5-semialdehyde <=> (S)-1-Pyrroline-5-carboxylate + H2O (R03314). Non-enzymatic.
Step 4: (S)-1-Pyrroline-5-carboxylate <=> L-Proline. L-Proline + NADP+ <=> (S)-1-Pyrroline-5-carboxylate + NADPH + H+ (R01251, EC 1.5.1.2). Catalysed by pyrroline-5-carboxylate reductase: proC (PMM0396).

## UDP-Glc biosynthesis, Glc => UDP-Glc (module M00549, complete in this genome)
Step 1: alpha-D-Glucose <=> alpha-D-Glucose 6-phosphate. ATP + alpha-D-Glucose <=> ADP + alpha-D-Glucose 6-phosphate (R01786, EC 2.7.1.2). Catalysed by glucokinase: PMM0596.
Step 2: alpha-D-Glucose 6-phosphate <=> D-Glucose 1-phosphate. D-Glucose 1-phosphate <=> alpha-D-Glucose 6-phosphate (R00959, EC 5.4.2.2). Catalysed by phosphoglucomutase: pgm (PMM0076).
Step 3: D-Glucose 1-phosphate <=> UDP-glucose. Reaction R00289 (PMM0152), as in step 1 of module M00854.

## Arginine biosynthesis, ornithine => arginine (module M00844, complete in this genome)
Step 1: Carbamoyl phosphate + L-Ornithine <=> L-Citrulline. Carbamoyl phosphate + L-Ornithine <=> Orthophosphate + L-Citrulline (R01398, EC 2.1.3.3). Catalysed by ornithine carbamoyltransferase: PMM1263.
Step 2: L-Citrulline + L-Aspartate <=> N-(L-Arginino)succinate. ATP + L-Citrulline + L-Aspartate <=> AMP + Diphosphate + N-(L-Arginino)succinate (R01954, EC 6.3.4.5). Catalysed by argininosuccinate synthase: argG (PMM1707).
Step 3: N-(L-Arginino)succinate <=> L-Arginine + Fumarate. N-(L-Arginino)succinate <=> Fumarate + L-Arginine (R01086, EC 4.3.2.1). Catalysed by argininosuccinate lyase: argH (PMM0012).

## Sulfoquinovosyldiacylglycerol (SQDG) biosynthesis, glucose-1P => SQDG (module M01048, complete in this genome)
Step 1: D-Glucose 1-phosphate <=> UDP-glucose. Reaction R00289 (PMM0152), as in step 1 of module M00854.
Step 2: UDP-glucose <=> UDP-6-sulfoquinovose. UDP-glucose + Sulfite <=> UDP-6-sulfoquinovose + H2O (R05775, EC 3.13.1.1). Catalysed by UDP-sulfoquinovose synthase: sqdB (PMM1665).
Step 3: UDP-6-sulfoquinovose + 1,2-Diacyl-sn-glycerol <=> Sulfoquinovosyldiacylglycerol. UDP-6-sulfoquinovose + 1,2-Diacyl-sn-glycerol <=> Sulfoquinovosyldiacylglycerol + UDP (R06867). Catalysed by sulfoquinovosyltransferase: sqdX (PMM1666).

## Cysteine biosynthesis, serine => cysteine (module M00021, complete in this genome)
Step 1: L-Serine <=> O-Acetyl-L-serine. L-Serine + Acetyl-CoA <=> O-Acetyl-L-serine + CoA (R00586, EC 2.3.1.30). Catalysed by serine O-acetyltransferase: cysE (PMM1638).
Step 2: O-Acetyl-L-serine + Hydrogen sulfide <=> L-Cysteine. O-Acetyl-L-serine + Hydrogen sulfide <=> L-Cysteine + Acetate (R00897, EC 2.5.1.47). Catalysed by cysteine synthase: cysK2 (PMM0123), cysK1 (PMM0407).

## GDP-L-Fuc biosynthesis, GDP-Man => GDP-L-Fuc (module M01016, complete in this genome)
Step 1: GDP-mannose <=> GDP-4-dehydro-6-deoxy-D-mannose. GDP-mannose <=> GDP-4-dehydro-6-deoxy-D-mannose + H2O (R00888, EC 4.2.1.47). Catalysed by GDPmannose 4,6-dehydratase: gmd (PMM1208).
Step 2: GDP-4-dehydro-6-deoxy-D-mannose <=> GDP-L-fucose. GDP-L-fucose + NADP+ <=> GDP-4-dehydro-6-deoxy-D-mannose + NADPH + H+ (R05692, EC 1.1.1.271). Catalysed by GDP-L-fucose synthase: PMM1207.

## UDP-GlcA/GalA biosynthesis, UDP-Glc => UDP-GlcA => UDP-GalA (module M00999, complete in this genome)
Step 1: UDP-glucose <=> UDP-glucuronate. UDP-glucose + H2O + 2 NAD+ <=> UDP-glucuronate + 2 NADH + 2 H+ (R00286, EC 1.1.1.22). Catalysed by UDPglucose 6-dehydrogenase: ugd (PMM1261).
Step 2: UDP-glucuronate <=> UDP-D-galacturonate (R01385, EC 5.1.3.6). Catalysed by UDP-glucuronate 4-epimerase: PMM1210.

## Cobalamin biosynthesis, anaerobic, uroporphyrinogen III => sirohydrochlorin => cobyrinate a,c-diamide (module M00924, partly present)
Step 1: Uroporphyrinogen III <=> Precorrin 2. 2 S-Adenosyl-L-methionine + Uroporphyrinogen III <=> 2 S-Adenosyl-L-homocysteine + Precorrin 2 (R03194, EC 2.1.1.107). Catalysed by uroporphyrin-III C-methyltransferase: cobA (PMM1694).
Step 2: Precorrin 2 <=> Sirohydrochlorin. Reaction R03947. No gene is listed for this step.
Step 3: Sirohydrochlorin <=> Cobalt-sirohydrochlorin. Sirohydrochlorin + Cobalt ion <=> Cobalt-sirohydrochlorin + 2 H+ (R05807, EC 4.99.1.3). Catalysed by sirohydrochlorin cobaltochelatase: PMM0646.
Step 4: Cobalt-sirohydrochlorin <=> Cobalt-factor III. Cobalt-sirohydrochlorin + S-Adenosyl-L-methionine <=> Cobalt-factor III + S-Adenosyl-L-homocysteine (R05808, EC 2.1.1.151). Catalysed by precorrin-2/cobalt-factor-2 C20-methyltransferase: cobI_cbiL (PMM0389).
Step 5: Cobalt-factor III <=> Cobalt-precorrin 4. S-Adenosyl-L-methionine + Cobalt-factor III + Reduced acceptor <=> S-Adenosyl-L-homocysteine + Cobalt-precorrin 4 + Acceptor (R11580, EC 2.1.1.272). Catalysed by cobalt-precorrin 5A hydrolase / cobalt-factor III methyltransferase / precorrin-3B C17-methyltransferase: cbiG_cobJ_fusion (PMM1525).
Step 6: Cobalt-precorrin 4 <=> Cobalt-precorrin 5A. Cobalt-precorrin 4 + S-Adenosyl-L-methionine <=> Cobalt-precorrin 5A + S-Adenosyl-L-homocysteine (R05810, EC 2.1.1.271). Catalysed by precorrin-4/cobalt-precorrin-4 C11-methyltransferase: cobM (PMM0459).
Step 7: Cobalt-precorrin 5A <=> Cobalt-precorrin 5B. Cobalt-precorrin 5A + H2O <=> Cobalt-precorrin 5B + Acetaldehyde (R07772, EC 3.7.1.12). Catalysed by cobalt-precorrin 5A hydrolase / cobalt-factor III methyltransferase / precorrin-3B C17-methyltransferase: cbiG_cobJ_fusion.
Step 8: Cobalt-precorrin 5B <=> Cobalt-precorrin 6. Cobalt-precorrin 5B + S-Adenosyl-L-methionine <=> Cobalt-precorrin 6 + S-Adenosyl-L-homocysteine (R07773, EC 2.1.1.195). Catalysed by cobalt-precorrin-5B (C1)-methyltransferase: PMM0036.
Step 9: Cobalt-precorrin 6 <=> Cobalt-dihydro-precorrin 6. Cobalt-precorrin 6 + NADH + H+ <=> Cobalt-dihydro-precorrin 6 + NAD+ (R05812, EC 1.3.1.106). Catalysed by precorrin-6A/cobalt-precorrin-6A reductase: PMM0503.
Step 10: Cobalt-dihydro-precorrin 6 <=> Cobalt-precorrin 7. Cobalt-dihydro-precorrin 6 + S-Adenosyl-L-methionine <=> Cobalt-precorrin 7 + S-Adenosyl-L-homocysteine + CO2 (R07774, EC 2.1.1.196). Catalysed by precorrin-6B C5,15-methyltransferase / cobalt-precorrin-6B C5,C15-methyltransferase: cobL (PMM1268).
Step 11: Cobalt-precorrin 7 <=> Cobalt-precorrin 8. Cobalt-precorrin 7 + S-Adenosyl-L-methionine <=> Cobalt-precorrin 8 + S-Adenosyl-L-homocysteine (R07775, EC 2.1.1.289). Catalysed by precorrin-6B C5,15-methyltransferase / cobalt-precorrin-6B C5,C15-methyltransferase: cobL.
Step 12: Cobalt-precorrin 8 <=> Cobyrinate (R05814, EC 5.4.99.60). Catalysed by precorrin-8X/cobalt-precorrin-8 methylmutase: cobH (PMM1646).
Step 13: Cobyrinate <=> Cob(II)yrinate a,c diamide. Cobyrinate + 2 L-Glutamine + 2 ATP + 2 H2O <=> Cob(II)yrinate a,c diamide + 2 L-Glutamate + 2 ADP + 2 Orthophosphate (R05815, EC 6.3.5.11). Catalysed by cobyrinic acid a,c-diamide synthase: cbiA (PMM1072).

## Citrate cycle (TCA cycle, Krebs cycle) (module M00009, partly present)
Step 1: Acetyl-CoA + Oxaloacetate <=> Citrate. Reaction R00351 (gltA), as in step 1 of module M00010.
Step 2: Citrate <=> Isocitrate. Reaction R01325 (acnB), as in step 2 of module M00010. Then: Reaction R01900 (acnB), as in step 2 of module M00010. Alternatively: Reaction R01324 (acnB), as in step 2 of module M00010.
Step 3: Isocitrate <=> 2-Oxoglutarate. Reaction R01899 (icd), as in step 3 of module M00010. Then: Reaction R00268 (icd), as in step 3 of module M00010. Alternatively: Reaction R00267 (icd), as in step 3 of module M00010.
Step 4: 2-Oxoglutarate + Enzyme N6-(lipoyl)lysine => [Dihydrolipoyllysine-residue succinyltransferase] S-succinyldihydrolipoyllysine. Reaction R00621 then R03316 or R01700. No gene is listed for this step.
Step 5: [Dihydrolipoyllysine-residue succinyltransferase] S-succinyldihydrolipoyllysine => Succinyl-CoA + Enzyme N6-(dihydrolipoyl)lysine. Reaction R02570. No gene is listed for this step.
Step 6: Enzyme N6-(dihydrolipoyl)lysine <=> Enzyme N6-(lipoyl)lysine. Enzyme N6-(dihydrolipoyl)lysine + NAD+ <=> Enzyme N6-(lipoyl)lysine + NADH + H+ (R07618, EC 1.8.1.4). Catalysed by dihydrolipoyl dehydrogenase: lpdA.
Step 7: Succinyl-CoA <=> Succinate. Reaction R00405 or R00432 or R00727 or R10343. No gene is listed for this step.
Step 8: Succinate <=> Fumarate. Reaction R02164. No gene is listed for this step.
Step 9: Fumarate <=> (S)-Malate. (S)-Malate <=> Fumarate + H2O (R01082, EC 4.2.1.2). Catalysed by fumarate hydratase, class II: fumC (PMM1466).
Step 10: (S)-Malate <=> Oxaloacetate. (S)-Malate + Quinone <=> Oxaloacetate + Hydroquinone (R00361, EC 1.1.5.4). Catalysed by malate dehydrogenase (quinone): mqo (PMM0419).

## Tetrahydrofolate biosynthesis, GTP => THF (module M00126, partly present)
Step 1: GTP <=> Formamidopyrimidine nucleoside triphosphate. Reaction R00428 (folE), as in step 1 of module M00988.
Step 2: Formamidopyrimidine nucleoside triphosphate <=> 2,5-Diaminopyrimidine nucleoside triphosphate. Reaction R05046 (folE), as in step 2 of module M00988.
Step 3: 2,5-Diaminopyrimidine nucleoside triphosphate <=> 2,5-Diamino-6-(5'-triphosphoryl-3',4'-trihydroxy-2'-oxopentyl)-amino-4-oxopyrimidine. Reaction R05048 (folE), as in step 3 of module M00988.
Step 4: 2,5-Diamino-6-(5'-triphosphoryl-3',4'-trihydroxy-2'-oxopentyl)-amino-4-oxopyrimidine <=> 7,8-Dihydroneopterin 3'-triphosphate. Reaction R04639 (folE), as in step 4 of module M00988.
Step 5: 7,8-Dihydroneopterin 3'-triphosphate <=> Dihydroneopterin phosphate. Reaction R04638. No gene is listed for this step.
Step 6: Dihydroneopterin phosphate <=> 7,8-Dihydroneopterin. Reaction R04621. No gene is listed for this step.
Step 7: 7,8-Dihydroneopterin <=> 6-(Hydroxymethyl)-7,8-dihydropterin. 7,8-Dihydroneopterin <=> Glycolaldehyde + 6-(Hydroxymethyl)-7,8-dihydropterin (R03504, EC 4.1.2.25). Catalysed by 7,8-dihydroneopterin aldolase/epimerase/oxygenase: folB (PMM0591).
Step 8: 6-(Hydroxymethyl)-7,8-dihydropterin <=> 6-Hydroxymethyl-7,8-dihydropterin diphosphate. ATP + 6-(Hydroxymethyl)-7,8-dihydropterin <=> AMP + 6-Hydroxymethyl-7,8-dihydropterin diphosphate (R03503, EC 2.7.6.3). Catalysed by 2-amino-4-hydroxy-6-hydroxymethyldihydropteridine diphosphokinase: folK (PMM0287).
Step 9: From the product of step 7: 6-(Hydroxymethyl)-7,8-dihydropterin <=> Dihydropteroate. 6-(Hydroxymethyl)-7,8-dihydropterin + 4-Aminobenzoate <=> Dihydropteroate + H2O (R03066, EC 2.5.1.15). Catalysed by dihydropteroate synthase: folP (PMM0830).
Step 10: From the product of step 8: 6-Hydroxymethyl-7,8-dihydropterin diphosphate <=> Dihydropteroate. 6-Hydroxymethyl-7,8-dihydropterin diphosphate + 4-Aminobenzoate <=> Diphosphate + Dihydropteroate (R03067, EC 2.5.1.15). Catalysed by dihydropteroate synthase: folP.
Step 11: Dihydropteroate <=> Dihydrofolate. ATP + Dihydropteroate + L-Glutamate <=> ADP + Orthophosphate + Dihydrofolate (R02237, EC 6.3.2.12, 6.3.2.17). Catalysed by dihydrofolate synthase / folylpolyglutamate synthase: folC (PMM1302).
Step 12: Dihydrofolate <=> Tetrahydrofolate. Reaction R00936 or R00939. No gene is listed for this step.

## Histidine biosynthesis, PRPP => histidine (module M00026, partly present)
Step 1: 5-Phospho-alpha-D-ribose 1-diphosphate <=> 1-(5-Phospho-D-ribosyl)-ATP. 1-(5-Phospho-D-ribosyl)-ATP + Diphosphate <=> ATP + 5-Phospho-alpha-D-ribose 1-diphosphate (R01071, EC 2.4.2.17). Catalysed by ATP phosphoribosyltransferase: PMM0560; ATP phosphoribosyltransferase regulatory subunit: hisZ (PMM0900).
Step 2: 1-(5-Phospho-D-ribosyl)-ATP <=> Phosphoribosyl-AMP. 1-(5-Phospho-D-ribosyl)-ATP + H2O <=> Phosphoribosyl-AMP + Diphosphate (R04035, EC 3.6.1.31). Catalysed by phosphoribosyl-AMP cyclohydrolase / phosphoribosyl-ATP pyrophosphohydrolase: PMM0578.
Step 3: Phosphoribosyl-AMP <=> 5-(5-Phospho-D-ribosylaminoformimino)-1-(5-phosphoribosyl)-imidazole-4-carboxamide. Phosphoribosyl-AMP + H2O <=> 5-(5-Phospho-D-ribosylaminoformimino)-1-(5-phosphoribosyl)-imidazole-4-carboxamide (R04037, EC 3.5.4.19). Catalysed by phosphoribosyl-AMP cyclohydrolase / phosphoribosyl-ATP pyrophosphohydrolase: PMM0578.
Step 4: 5-(5-Phospho-D-ribosylaminoformimino)-1-(5-phosphoribosyl)-imidazole-4-carboxamide <=> N-(5'-Phospho-D-1'-ribulosylformimino)-5-amino-1-(5''-phospho-D-ribosyl)-4-imidazolecarboxamide (R04640, EC 5.3.1.16). Catalysed by phosphoribosylformimino-5-aminoimidazole carboxamide ribotide isomerase: hisA (PMM0796).
Step 5: N-(5'-Phospho-D-1'-ribulosylformimino)-5-amino-1-(5''-phospho-D-ribosyl)-4-imidazolecarboxamide <=> D-erythro-1-(Imidazol-4-yl)glycerol 3-phosphate. N-(5'-Phospho-D-1'-ribulosylformimino)-5-amino-1-(5''-phospho-D-ribosyl)-4-imidazolecarboxamide + L-Glutamine <=> D-erythro-1-(Imidazol-4-yl)glycerol 3-phosphate + 1-(5'-Phosphoribosyl)-5-amino-4-imidazolecarboxamide + L-Glutamate (R04558, EC 4.3.2.10). Catalysed by imidazole glycerol-phosphate synthase subunit HisF: hisF (PMM0430); imidazole glycerol-phosphate synthase subunit HisH: PMM1060.
Step 6: D-erythro-1-(Imidazol-4-yl)glycerol 3-phosphate <=> 3-(Imidazol-4-yl)-2-oxopropyl phosphate. D-erythro-1-(Imidazol-4-yl)glycerol 3-phosphate <=> 3-(Imidazol-4-yl)-2-oxopropyl phosphate + H2O (R03457, EC 4.2.1.19). Catalysed by imidazoleglycerol-phosphate dehydratase: hisB (PMM0281).
Step 7: 3-(Imidazol-4-yl)-2-oxopropyl phosphate <=> L-Histidinol phosphate. L-Histidinol phosphate + 2-Oxoglutarate <=> 3-(Imidazol-4-yl)-2-oxopropyl phosphate + L-Glutamate (R03243, EC 2.6.1.9). Catalysed by histidinol-phosphate aminotransferase: hisC (PMM0186).
Step 8: L-Histidinol phosphate <=> L-Histidinol. Reaction R03013. No gene is listed for this step.
Step 9: L-Histidinol <=> L-Histidinal. L-Histidinol + NAD+ <=> L-Histidinal + NADH + H+ (R03012, EC 1.1.1.23). Catalysed by histidinol dehydrogenase: hisD (PMM1488).
Step 10: L-Histidinal <=> L-Histidine. L-Histidinal + H2O + NAD+ <=> L-Histidine + NADH + H+ (R01163, EC 1.1.1.23). Catalysed by histidinol dehydrogenase: hisD.

## Phylloquinone biosynthesis, chorismate (+ phytyl-PP) => phylloquinol (module M00932, partly present)
Step 1: Chorismate <=> Isochorismate (R01717, EC 5.4.4.2). Catalysed by menaquinone-specific isochorismate synthase: menF (PMM0177).
Step 2: Isochorismate <=> 2-Succinyl-5-enolpyruvyl-6-hydroxy-3-cyclohexene-1-carboxylate. Isochorismate + 2-Oxoglutarate <=> 2-Succinyl-5-enolpyruvyl-6-hydroxy-3-cyclohexene-1-carboxylate + CO2 (R08165, EC 2.2.1.9). Catalysed by 2-succinyl-5-enolpyruvyl-6-hydroxy-3-cyclohexene-1-carboxylate synthase: menD (PMM0607).
Step 3: 2-Succinyl-5-enolpyruvyl-6-hydroxy-3-cyclohexene-1-carboxylate <=> (1R,6R)-6-Hydroxy-2-succinylcyclohexa-2,4-diene-1-carboxylate. Reaction R08166. No gene is listed for this step.
Step 4: (1R,6R)-6-Hydroxy-2-succinylcyclohexa-2,4-diene-1-carboxylate <=> 2-Succinylbenzoate. 2-Succinylbenzoate + H2O <=> (1R,6R)-6-Hydroxy-2-succinylcyclohexa-2,4-diene-1-carboxylate (R04031, EC 4.2.1.113). Catalysed by o-succinylbenzoate synthase: menC (PMM0175).
Step 5: 2-Succinylbenzoate <=> 2-Succinylbenzoyl-CoA. ATP + 2-Succinylbenzoate + CoA <=> AMP + Diphosphate + 2-Succinylbenzoyl-CoA (R04030, EC 6.2.1.26). Catalysed by o-succinylbenzoate---CoA ligase: menE (PMM0174).
